One subsystem of 1352.8996 (emmamglass/PATHGENN), a genome-scale metabolic model of Enterococcus faecium: 20 reactions and 23 genes.
The model file names no subsystems; reactions are grouped by the subsystem or pathway that their identifiers have in BiGG, VMH, KEGG or MetaCyc, so a group may be only a fragment of its pathway.
Identifiers like efc:EFAU004_02021 are KEGG genes, often of other species, which seem to stand in for this genome's matching genes.

- UTP + Glucose-1-phosphate <-> PPi + UDP-glucose in the cytosol. GALU (EC 2.7.7.9), encoded by efc:EFAU004_02021 or efc:EFAU004_02252.
- alpha-L-Arabinose <-> L-Ribulose in the cytosol. L-Arabinose aldose-ketose-isomerase (EC 5.3.1.4), encoded by efc:EFAU004_02339.
- ATP + L-Ribulose <-> L-ribulose-5-phosphate + ADP + H+ in the cytosol. ATP:L-ribulose 5-phosphotransferase (EC 2.7.1.16), encoded by lpl:lp_3556.
- L-ribulose-5-phosphate <-> L-Xylulose 5-phosphate in the cytosol. Ribulose Phosphate 3 Epimerase (EC 5.-.-.-, 5.1.3.1, 5.1.3.22), encoded by efc:EFAU004_01268 or efc:EFAU004_02550 or ssil:SOLI23_06880.
- L-ribulose-5-phosphate <-> D-Xylulose5-phosphate in the cytosol. L-ribulose-5-phosphate 4-epimerase (EC 5.1.3.4), encoded by efc:EFAU004_01267 or efc:EFAU004_02340.
- ATP + D-Lyxulose <-> ADP + H+ + D-Xylulose5-phosphate in the cytosol. Xylulokinase (EC 2.7.1.17), encoded by ssus:NJAUSS_1272.
- beta-D-Glucuronic acid <-> D-Fructuronate in the cytosol. D-glucuronate aldose-ketose-isomerase (EC 5.3.1.12), encoded by efc:EFAU004_02548.
- D-Mannonate + NAD <-> NADH + H+ + D-Fructuronate in the cytosol. D-Mannonate:NAD+ 5-oxidoreductase (EC 1.1.1.57), encoded by efc:EFAU004_00877.
- galacturonate <-> D-Tagaturonate in the cytosol. D-Galacturonate aldose-ketose-isomerase (EC 5.3.1.12), encoded by efc:EFAU004_02548.
- D-Altronate + NAD <-> NADH + H+ + D-Tagaturonate in the cytosol. D-Altronate:NAD+ 3-oxidoreductase (EC 1.1.1.58), encoded by efc:EFAU004_02546.
- 5-Dehydro-4-deoxy-D-glucuronate <-> 2,5-Diketo-3-deoxy-D-gluconate in the cytosol. 5-Dehydro-4-deoxy-D-glucuronate ketol-isomerase (EC 5.3.1.17), encoded by efc:EFAU004_00255.
- NAD + 2-keto-3-deoxygluconate <-> 2,5-Diketo-3-deoxy-D-gluconate + NADH + H+ in the cytosol. 2-Dehydro-3-deoxy-D-gluconate:NAD+ 5-oxidoreductase (EC 1.1.1.125, 1.1.1.127), encoded by txy:Thexy_2035.
- 3-keto-L-gulonate-6-phosphate + H+ -> CO2 + L-Xylulose 5-phosphate in the cytosol. 3-dehydro-L-gulonate-6-phosphate carboxy-lyase (EC 4.1.1.85), encoded by efc:EFAU004_01269.
- L-Lyxulose + ATP <-> L-Xylulose 1-phosphate + ADP + H+ in the cytosol. Atp:L-Xylulose 1-Phosphotransferase (EC 2.7.1.5), encoded by efc:EFAU004_00247.
- L-Xylulose 1-phosphate <-> Glycolaldehyde + Glycerone-phosphate in the cytosol. L-Xylulose 1-Phosphate Glycolaldehyde-Lyase (Glycerone-Phosphate-Forming) (EC 4.1.2.19), encoded by efc:EFAU004_00249.
- alpha-D-Ribulose + ATP <-> ADP + H+ + D-Ribulose5-phosphate in the cytosol. ATP:D-ribulose 5-phosphotransferase (EC 2.7.1.16), encoded by lpl:lp_3556.
- D-Mannonate -> H2O + 2-keto-3-deoxygluconate in the cytosol. D-mannonate hydro-lyase (EC 4.2.1.8), encoded by efc:EFAU004_01494 or efu:HMPREF0351_11448.
- D-Altronate -> H2O + 2-keto-3-deoxygluconate in the cytosol. D-Altronate Hydro-Lyase (2-Dehydro-3-Deoxy-D-Gluconate-Forming) (EC 4.2.1.7), encoded by efc:EFAU004_02547.
- beta-D-Xylose + NADP <-> D-Xylonolactone + NADPH + H+ in the cytosol. D-xylose:NADP+ 1-oxidoreductase (EC 1.1.1.179), encoded by pkb:B4V02_20495.
- D-Lyxulose <-> alpha-D-Lyxose in the cytosol. D-Lyxose aldose-ketose-isomerase (EC 5.3.1.15), encoded by eth:CK496_02130.

Subsystem: Pentose and glucuronate interconversions